Fatty acid biosynthesis in Streptococcus pyogenes serotype M18 (strain MGAS8232)
Subsystem of Path2Models BMID000000141463, a genome-scale metabolic model of Streptococcus pyogenes serotype M18 (strain MGAS8232). It holds 47 reactions and 12 genes.
The model assigns no subsystems; reactions are grouped by the KEGG pathway of their KEGG reaction, so a group may be only a fragment of its pathway. Arrows are two-way because the pipeline did not curate directions.

reaction | equation | compartment | EC | gene rule | PMID
MNXR1835_i: Hexadecanoyl-[acyl-carrier protein]:malonyl-CoA C-acyltransferase(decarboxylating, oxoacyl- and enoyl-reducing) | H(+) + NADH(2-) + trans-Hexadec-2-enoyl-[acp] <-> NAD(+) + palmitoyl-[acyl-carrier protein] | intracellular | 1.3.1.9, 2.3.1.86 | spyM18_1823 | -
MNXR36453_i: R07762 | CO(2) + 3-Oxostearoyl-[acp] + holo-[acyl-carrier protein] <-> carboxyacetyl-[acyl-carrier protein] + palmitoyl-[acyl-carrier protein] | intracellular | 2.3.1.179, 2.3.1.199, 2.3.1.41 | spyM18_1820 | -
MNXR26748_i: Oleoyl-[acyl-carrier protein] hydrolase | H2O + palmitoyl-[acyl-carrier protein] <-> H(+) + palmitate + holo-[acyl-carrier protein] | intracellular | 2.3.1.85, 3.1.2.14 | spyM18_1023 | -
MNXR36491_i: R08163 | stearate + holo-[acyl-carrier protein] <-> Octadecanoyl-[acyl-carrier protein] + H2O | intracellular | 3.1.2.14 | spyM18_1023 | -
MNXR1839_i: R07765 | H(+) + NADH(2-) + (2E)-Octadecenoyl-[acp] <-> Octadecanoyl-[acyl-carrier protein] + NAD(+) | intracellular | 1.3.1.93 | spyM18_1823 | -
MNXR1831_i: Tetradecanoyl-[acyl-carrier protein]:malonyl-CoA C-acyltransferase(decarboxylating, oxoacyl- and enoyl-reducing) | H(+) + NADH(2-) + trans-Tetradec-2-enoyl-[acp] <-> myristoyl-[acyl-carrier protein] + NAD(+) | intracellular | 1.3.1.9, 2.3.1.86 | spyM18_1823 | -
MNXR26747_i: R08159 | H2O + myristoyl-[acyl-carrier protein] <-> H(+) + myristate + holo-[acyl-carrier protein] | intracellular | 3.1.2.14 | spyM18_1023 | -
MNXR35767_i: Oleoyl-[acyl-carrier-protein] hydrolase | oleate + holo-[acyl-carrier protein] <-> Oleoyl-[acyl-carrier protein] + H2O | intracellular | 3.1.2.14 | spyM18_1023 | -
MNXR36855_i: Dodecanoyl-[acyl-carrier-protein] hydrolase | H2O + a dodecanoyl-[acp] <-> H(+) + laurate + holo-[acyl-carrier protein] | intracellular | 3.1.2.14, 3.1.2.21 | spyM18_1023 | -
MNXR35617_i: acetyl-CoA:[acyl-carrier-protein] S-acetyltransferase | CoA + acetyl-[acyl-carrier protein] <-> acetyl-CoA(4-) + holo-[acyl-carrier protein] | intracellular | 2.3.1.179, 2.3.1.180, 2.3.1.38, 2.3.1.41, 2.3.1.85, 2.3.1.86 | spyM18_1826 | -
MNXR36022_i: Acyl-[acyl-carrier-protein]:malonyl-[acyl-carrier-protein] C-acyltransferase (decarboxylating) | acetyl-[acyl-carrier protein] + carboxyacetyl-[acyl-carrier protein] <-> acetoacetyl-[acyl-carrier protein] + CO(2) + holo-[acyl-carrier protein] | intracellular | 2.3.1.179, 2.3.1.180, 2.3.1.41, 2.3.1.85, 2.3.1.86 | spyM18_1826 or spyM18_1820 | -
MNXR36129_i: Tetradecanoyl-[acyl-carrier protein]:malonyl-[acyl-carrier-protein] C-acyltransferase (decarboxylating) | CO(2) + 3-oxopalmitoyl-[acyl-carrier protein] + holo-[acyl-carrier protein] <-> carboxyacetyl-[acyl-carrier protein] + myristoyl-[acyl-carrier protein] | intracellular | 2.3.1.179, 2.3.1.180, 2.3.1.41, 2.3.1.85, 2.3.1.86 | spyM18_1820 | -
MNXR54913_i: dodecanoyl-[acyl-carrier-protein]:malonyl-[acyl-carrier-protein] C-acyltransferase (decarboxylating) | CO(2) + 3-Oxotetradecanoyl-[acp] + holo-[acyl-carrier protein] <-> carboxyacetyl-[acyl-carrier protein] + a dodecanoyl-[acp] | intracellular | 2.3.1.179, 2.3.1.180, 2.3.1.41, 2.3.1.85, 2.3.1.86 | spyM18_1820 | -
MNXR55308_i: Dodecanoyl-[acyl-carrier protein]:malonyl-CoA C-acyltransferase(decarboxylating, oxoacyl- and enoyl-reducing) | H(+) + NADH(2-) + trans-Dodec-2-enoyl-[acp] <-> a dodecanoyl-[acp] + NAD(+) | intracellular | 1.3.1.9, 2.3.1.86 | spyM18_1823 | -
MNXR55309_i: Dodecanoyl-[acyl-carrier protein]: malonyl-CoA C-acyltransferase(decarboxylating, oxoacyl- and enoyl-reducing and thioester-hydrolysing) | H(+) + trans-Dodec-2-enoyl-[acp] + NADPH <-> NADP(+) + a dodecanoyl-[acp] | intracellular | 1.3.1.10, 2.3.1.85 | spyM18_1823 | -
MNXR192_i: R07763 | H(+) + 3-Oxostearoyl-[acp] + NADPH <-> 3-Hydroxyoctadecanoyl-[acp] + NADP(+) | intracellular | 1.1.1.100 | spyM18_0483 or spyM18_1821 | -
MNXR148_i: R07764 | H2O + (2E)-Octadecenoyl-[acp] <-> 3-Hydroxyoctadecanoyl-[acp] | intracellular | 4.2.1.134 | spyM18_1818 | -
MNXR190_i: (3R)-3-Hydroxypalmitoyl-[acyl-carrier-protein]:NADP+ oxidoreductase | H(+) + 3-oxopalmitoyl-[acyl-carrier protein] + NADPH <-> (3R)-3-Hydroxypalmitoyl-[acyl-carrier protein] + NADP(+) | intracellular | 1.1.1.100, 2.3.1.85, 2.3.1.86 | spyM18_0483 or spyM18_1821 | -
MNXR146_i: (3R)-3-Hydroxypalmitoyl-[acyl-carrier-protein] hydro-lyase | H2O + trans-Hexadec-2-enoyl-[acp] <-> (3R)-3-Hydroxypalmitoyl-[acyl-carrier protein] | intracellular | 2.3.1.85, 2.3.1.86, 4.2.1.59, 4.2.1.61 | spyM18_1818 | -
MNXR188_i: (3R)-3-Hydroxytetradecanoyl-[acyl-carrier-protein]:NADP+ oxidoreductase | H(+) + 3-Oxotetradecanoyl-[acp] + NADPH <-> (3R)-3-Hydroxytetradecanoyl-[acyl-carrier protein] + NADP(+) | intracellular | 1.1.1.100, 2.3.1.85, 2.3.1.86 | spyM18_0483 or spyM18_1821 | -
MNXR144_i: (3R)-3-Hydroxypalmitoyl-[acyl-carrier-protein] hydro-lyase | H2O + trans-Tetradec-2-enoyl-[acp] <-> (3R)-3-Hydroxytetradecanoyl-[acyl-carrier protein] | intracellular | 2.3.1.85, 2.3.1.86, 4.2.1.59, 4.2.1.61 | spyM18_1818 | -
MNXR186_i: (3R)-3-Hydroxydodecanoyl-[acyl-carrier-protein]:NADP+ oxidoreductase | H(+) + 3-Oxododecanoyl-[acp] + NADPH <-> (R)-3-Hydroxydodecanoyl-[acp] + NADP(+) | intracellular | 1.1.1.100, 2.3.1.85, 2.3.1.86 | spyM18_0483 or spyM18_1821 | -
MNXR142_i: (3R)-3-Hydroxybutanoyl-[acyl-carrier-protein] hydro-lyase | H2O + trans-Dodec-2-enoyl-[acp] <-> (R)-3-Hydroxydodecanoyl-[acp] | intracellular | 2.3.1.85, 2.3.1.86, 4.2.1.58, 4.2.1.59, 4.2.1.60, 4.2.1.61 | spyM18_1818 | -
MNXR185_i: (3R)-3-Hydroxydecanoyl-[acyl-carrier-protein]:NADP+ oxidoreductase | H(+) + 3-Oxodecanoyl-[acp] + NADPH <-> (3R)-3-Hydroxydecanoyl-[acyl-carrier protein] + NADP(+) | intracellular | 1.1.1.100, 2.3.1.85, 2.3.1.86 | spyM18_0483 or spyM18_1821 | -
MNXR141_i: (3R)-3-Hydroxybutanoyl-[acyl-carrier-protein] hydro-lyase | H2O + trans-Dec-2-enoyl-[acp] <-> (3R)-3-Hydroxydecanoyl-[acyl-carrier protein] | intracellular | 2.3.1.85, 2.3.1.86, 4.2.1.58, 4.2.1.59, 4.2.1.60, 4.2.1.61 | spyM18_1818 | -
MNXR196_i: (3R)-3-Hydroxyoctanoyl-[acyl-carrier-protein]:NADP+ oxidoreductase | H(+) + 3-Oxooctanoyl-[acp] + NADPH <-> (3R)-3-Hydroxyoctanoyl-[acyl-carrier protein] + NADP(+) | intracellular | 1.1.1.100, 2.3.1.85, 2.3.1.86 | spyM18_0483 or spyM18_1821 | -
MNXR152_i: (3R)-3-Hydroxybutanoyl-[acyl-carrier-protein] hydro-lyase | H2O + trans-Oct-2-enoyl-[acp] <-> (3R)-3-Hydroxyoctanoyl-[acyl-carrier protein] | intracellular | 2.3.1.85, 2.3.1.86, 4.2.1.58, 4.2.1.59, 4.2.1.61 | spyM18_1818 | -
MNXR195_i: (3R)-3-Hydroxyhexanoyl-[acyl-carrier-protein]:NADP+ oxidoreductase | H(+) + 3-Oxohexanoyl-[acp] + NADPH <-> (R)-3-Hydroxyhexanoyl-[acp] + NADP(+) | intracellular | 1.1.1.100, 2.3.1.85, 2.3.1.86 | spyM18_0483 or spyM18_1821 | -
MNXR151_i: (3R)-3-Hydroxybutanoyl-[acyl-carrier-protein] hydro-lyase | H2O + trans-Hex-2-enoyl-[acp] <-> (R)-3-Hydroxyhexanoyl-[acp] | intracellular | 2.3.1.85, 2.3.1.86, 4.2.1.58, 4.2.1.59 | spyM18_1818 | -
MNXR15709_i: (3R)-3-Hydroxybutanoyl-[acyl-carrier protein]:NADP+ oxidoreductase | H(+) + acetoacetyl-[acyl-carrier protein] + NADPH <-> NADP(+) + (3R)-3-Hydroxybutanoyl-[acyl-carrier protein] | intracellular | 1.1.1.100, 2.3.1.85, 2.3.1.86 | spyM18_0483 or spyM18_1821 | -
MNXR7646_i: (3R)-3-Hydroxybutanoyl-[acyl-carrier-protein] hydro-lyase | H2O + But-2-enoyl-[acyl-carrier protein] <-> (3R)-3-Hydroxybutanoyl-[acyl-carrier protein] | intracellular | 4.2.1.58, 4.2.1.59 | spyM18_1818 | -
MNXR1836_i: Hexadecanoyl-[acyl-carrier protein:malonyl-CoA C-acyltransferase(decarboxylating, oxoacyl- and enoyl-reducing and thioester-hydrolysing) | H(+) + trans-Hexadec-2-enoyl-[acp] + NADPH <-> NADP(+) + palmitoyl-[acyl-carrier protein] | intracellular | 1.3.1.10, 2.3.1.85 | spyM18_1823 | -
MNXR1832_i: Tetradecanoyl-[acyl-carrier protein]:malonyl-CoA C-acyltransferase(decarboxylating, oxoacyl- and enoyl-reducing and thioester-hydrolysing) | H(+) + trans-Tetradec-2-enoyl-[acp] + NADPH <-> NADP(+) + myristoyl-[acyl-carrier protein] | intracellular | 1.3.1.10, 2.3.1.85 | spyM18_1823 | -
MNXR1826_i: Decanoyl-[acyl-carrier protein]:malonyl-CoA C-acyltransferase(decarboxylating, oxoacyl- and enoyl-reducing and thioester-hydrolysing) | H(+) + trans-Dec-2-enoyl-[acp] + NADPH <-> decanoyl-[acyl-carrier protein] + NADP(+) | intracellular | 1.3.1.10, 2.3.1.85 | spyM18_1823 | -
MNXR1825_i: Decanoyl-[acyl-carrier protein]:malonyl-CoA C-acyltransferase(decarboxylating, oxoacyl- and enoyl-reducing) | H(+) + NADH(2-) + trans-Dec-2-enoyl-[acp] <-> decanoyl-[acyl-carrier protein] + NAD(+) | intracellular | 1.3.1.9, 2.3.1.86 | spyM18_1823 | -
MNXR36128_i: Decanoyl-[acyl-carrier protein]:malonyl-[acyl-carrier-protein] C-acyltransferase (decarboxylating) | CO(2) + 3-Oxododecanoyl-[acp] + holo-[acyl-carrier protein] <-> decanoyl-[acyl-carrier protein] + carboxyacetyl-[acyl-carrier protein] | intracellular | 2.3.1.179, 2.3.1.180, 2.3.1.41, 2.3.1.85, 2.3.1.86 | spyM18_1820 | -
MNXR36127_i: Octanoyl-[acyl-carrier protein]:malonyl-[acyl-carrier-protein] C-acyltransferase (decarboxylating) | CO(2) + 3-Oxodecanoyl-[acp] + holo-[acyl-carrier protein] <-> carboxyacetyl-[acyl-carrier protein] + octanoyl-[acyl-carrier protein] | intracellular | 2.3.1.179, 2.3.1.180, 2.3.1.41, 2.3.1.85, 2.3.1.86 | spyM18_1820 | -
MNXR36126_i: hexanoyl-[acyl-carrier protein]:malonyl-[acyl-carrier-protein] C-acyltransferase (decarboxylating) | CO(2) + 3-Oxooctanoyl-[acp] + holo-[acyl-carrier protein] <-> carboxyacetyl-[acyl-carrier protein] + Hexanoyl-[acp] | intracellular | 2.3.1.179, 2.3.1.180, 2.3.1.41, 2.3.1.85, 2.3.1.86 | spyM18_1820 | -
MNXR1845_i: Hexanoyl-[acyl-carrier protein]:malonyl-CoA C-acyltransferase(decarboxylating, oxoacyl- and enoyl-reducing) | H(+) + NADH(2-) + trans-Hex-2-enoyl-[acp] <-> Hexanoyl-[acp] + NAD(+) | intracellular | 1.3.1.9, 2.3.1.86 | spyM18_1823 | -
MNXR1846_i: Hexanoyl-[acyl-carrier protein]:oxoacyl- and enoyl-reducing and thioester-hydrolysing) | H(+) + trans-Hex-2-enoyl-[acp] + NADPH <-> Hexanoyl-[acp] + NADP(+) | intracellular | 1.3.1.10, 2.3.1.85 | spyM18_1823 | -
MNXR1848_i: Octanoyl-[acyl-carrier protein]:malonyl-CoA C-acyltransferase(decarboxylating, oxoacyl- and enoyl-reducing and thioester-hydrolysing) | H(+) + trans-Oct-2-enoyl-[acp] + NADPH <-> NADP(+) + octanoyl-[acyl-carrier protein] | intracellular | 1.3.1.10, 2.3.1.85 | spyM18_1823 | -
MNXR1844_i: Butyryl-[acyl-carrier protein]:malonyl-CoA C-acyltransferase(decarboxylating, oxoacyl- and enoyl-reducing and thioester-hydrolysing) | H(+) + But-2-enoyl-[acyl-carrier protein] + NADPH <-> Butyryl-[acp] + NADP(+) | intracellular | 1.3.1.10 | spyM18_1823 | -
MNXR1843_i: Butyryl-[acyl-carrier protein]:malonyl-CoA C-acyltransferase(decarboxylating, oxoacyl- and enoyl-reducing) | H(+) + NADH(2-) + But-2-enoyl-[acyl-carrier protein] <-> Butyryl-[acp] + NAD(+) | intracellular | 1.3.1.9, 2.3.1.86 | spyM18_1823 | -
MNXR36125_i: butyryl-[acyl-carrier protein]:malonyl-[acyl-carrier-protein] C-acyltransferase (decarboxylating) | CO(2) + 3-Oxohexanoyl-[acp] + holo-[acyl-carrier protein] <-> carboxyacetyl-[acyl-carrier protein] + Butyryl-[acp] | intracellular | 2.3.1.179, 2.3.1.180, 2.3.1.41, 2.3.1.85, 2.3.1.86 | spyM18_1820 | -
MNXR35619_i: Malonyl-CoA:[acyl-carrier-protein] S-malonyltransferase | CoA + carboxyacetyl-[acyl-carrier protein] <-> malonyl-CoA(5-) + holo-[acyl-carrier protein] | intracellular | 2.3.1.0, 2.3.1.39, 2.3.1.85, 2.3.1.86 | spyM18_1822 | -
MNXR358_i: Acetyl-CoA:carbon-dioxide ligase (ADP-forming) | H(+) + malonyl-CoA(5-) + ADP + phosphate <-> acetyl-CoA(4-) + ATP + bicarbonate | intracellular | 6.4.1.2 | spyM18_1815 or spyM18_1816 or spyM18_1817 or spyM18_1819 | -
MNXR1847_i: Octanoyl-[acyl-carrier protein]:malonyl-CoA C-acyltransferase(decarboxylating, oxoacyl- and enoyl-reducing) | H(+) + NADH(2-) + trans-Oct-2-enoyl-[acp] <-> NAD(+) + octanoyl-[acyl-carrier protein] | intracellular | 1.3.1.9, 2.3.1.86 | spyM18_1823 | -

Genes: spyM18_1823, spyM18_1818, spyM18_1820, spyM18_0483, spyM18_1821, spyM18_1023, spyM18_1826, spyM18_1822, spyM18_1815, spyM18_1816, spyM18_1817, spyM18_1819